Cardiolipin Biosynthesis CL(18:2(9Z,11Z)/16:1(9Z)/18:1(9Z)/18:2(9Z,12Z)) (SMP0216462)

Organism: Homo sapiens
Category: Metabolite Pathway / Metabolic

Summary
Cardiolipin (CL) is an important component of the inner mitochondrial membrane where it constitutes about 20% of the total lipid composition. It is essential for the optimal function of numerous enzymes that are involved in mitochondrial energy metabolism (Wikipedia). Cardiolipin biosynthesis occurs mainly in the mitochondria, but there also exists an alternative synthesis route for CDP-diacylglycerol that takes place in the endoplasmic reticulum. This second route may supplement this pathway. All membrane-localized enzymes are coloured dark green in the image. First, dihydroxyacetone phosphate (or glycerone phosphate) from glycolysis is used by the cytosolic enzyme glycerol-3-phosphate dehydrogenase [NAD(+)] to synthesize sn-glycerol 3-phosphate. Second, the mitochondrial outer membrane enzyme glycerol-3-phosphate acyltransferase esterifies an acyl-group to the sn-1 position of sn-glycerol 3-phosphate to form 1-acyl-sn-glycerol 3-phosphate (lysophosphatidic acid or LPA). Third, the enzyme 1-acyl-sn-glycerol-3-phosphate acyltransferase converts LPA into phosphatidic acid (PA or 1,2-diacyl-sn-glycerol 3-phosphate) by esterifying an acyl-group to the sn-2 position of the glycerol backbone. PA is then transferred to the inner mitochondrial membrane to continue cardiolipin synthesis. Fourth, magnesium-dependent phosphatidate cytidylyltransferase catalyzes the conversion of PA into CDP-diacylglycerol. Fifth, CDP-diacylglycerol--glycerol-3-phosphate 3-phosphatidyltransferase synthesizes phosphatidylglycerophosphate (PGP). Sixth, phosphatidylglycerophosphatase and protein-tyrosine phosphatase dephosphorylates PGP to form phosphatidylglycerol (PG). Last, cardiolipin synthase catalyzes the synthesis of cardiolipin by transferring a phosphatidyl group from a second CDP-diacylglycerol to PG. It requires a divalent metal cation cofactor.

Reactions among these elements
1. Dihydroxyacetone phosphate + NADH => Glycerol 3-phosphate + NAD; catalyst: Glycerol-3-phosphate dehydrogenase [NAD(+)], cytoplasmic (GPD1)

Proteins
Glycerol-3-phosphate dehydrogenase [NAD(+)], cytoplasmic (GPD1, P21695); 1-Acyl-sn-glycerol-3-phosphate acyltransferase epsilon (AGPAT5, Q9NUQ2); Phosphatidate cytidylyltransferase 2 (CDS2, O95674); CDP-diacylglycerol--glycerol-3-phosphate 3-phosphatidyltransferase, mitochondrial (PGS1, Q32NB8); Phosphatidylglycerophosphatase and protein-tyrosine phosphatase 1 (PTPMT1, Q8WUK0); Cardiolipin synthase (CRLS1, Q9UJA2); Glycerol-3-phosphate acyltransferase

Genes in the diagram
GPAM

Metabolites
(9Z,11Z)-Octadecadienoyl-CoA; CDP-DG(18:1(9Z)/18:2(9Z,12Z)); Coenzyme A; Cytidine monophosphate; Cytidine triphosphate; Dihydroxyacetone phosphate; Glycerol 3-phosphate; Hydrogen Ion; NAD; NADH; Palmitoleyl-CoA; PG(16:0/16:0); Phosphate; Pyrophosphate; Water

References
PMID 16678169, PMID 21173190, PMID 22409430, PMID 16460752, PMID 24549054, PMID 7772607, PMID 14702039, PMID 17974005